One subsystem of reduced_model_WT_P2_Bio141_with_exchange_reactions (LewisLabUCSD/iCHO3K), a genome-scale metabolic model of an organism or community that the file does not name: 47 reactions and 11 genes.

1. 5-formethyltetrahydrofolate cyclo-ligase, EC 6.3.3.2
   atp c10h12n5o13p3 + 5-formyltetrahydrofolate -> phosphate + adp c10h12n5o10p2 + 5,10-methenyltetrahydrofolate  (cytosol)
   Genes: Mthfs

2. methenyltetrahydrofolate cyclohydrolase, EC 1.5.1.15, 3.5.4.9
   h2o + 5,10-methenyltetrahydrofolate <-> H+ + 10-formyltetrahydrofolate  (cytosol)
   Genes: Mthfd1

3. folylpolyglutamate synthetase (10fthf)
   4 atp c10h12n5o13p3 + 4 l-glutamate(1-) + 10-formyltetrahydrofolate -> 4 H+ + 4 phosphate + 4 adp c10h12n5o10p2 + 10-formyltetrahydrofolate-[glu](5)  (cytosol)
   Genes: Fpgs

4. folylpolyglutamate synthetase (10fthf)
   atp c10h12n5o13p3 + l-glutamate(1-) + 10-formyltetrahydrofolate-[glu](5) -> H+ + phosphate + adp c10h12n5o10p2 + 10-formyltetrahydrofolate-[glu](6)  (cytosol)
   Genes: Fpgs

5. folylpolyglutamate synthetase (10fthf)
   atp c10h12n5o13p3 + l-glutamate(1-) + 10-formyltetrahydrofolate-[glu](6) -> H+ + phosphate + adp c10h12n5o10p2 + 10-formyltetrahydrofolate-[glu](7)  (cytosol)
   Genes: Fpgs

6. methylenetetrahydrofolate dehydrogenase (NADP), EC 1.5.1.5
   NADP+ + 5,10-methylenetetrahydrofolate <-> NADPH + 5,10-methenyltetrahydrofolate  (cytosol)
   Genes: Mthfd1

7. methylenetetrahydrofolate dehydrogenase (NAD), EC 1.5.1.15
   NAD+ + 5,10-methylenetetrahydrofolate <-> NADH + 5,10-methenyltetrahydrofolate  (cytosol)
   Genes: Mthfd2 or Mthfd1l or LOC100760811

8. Gamma-glutamyl hydrolase (10FTHF7GLU), extracellular
   h2o + 10-formyltetrahydrofolate-[glu](7) -> l-glutamate(1-) + 10-formyltetrahydrofolate-[glu](6)  (extracellular space)
   Genes: Ggh

9. Gamma-glutamyl hydrolase (10FTHF6GLU), extracellular
   h2o + 10-formyltetrahydrofolate-[glu](6) -> l-glutamate(1-) + 10-formyltetrahydrofolate-[glu](5)  (extracellular space)
   Genes: Ggh

10. Gamma-glutamyl hydrolase (10FTHF5GLU), extracellular
   4 h2o + 10-formyltetrahydrofolate-[glu](5) -> 4 l-glutamate(1-) + 10-formyltetrahydrofolate  (extracellular space)
   Genes: Ggh

11. Gamma-glutamyl hydrolase (10FTHF7GLU), lysosomal
   h2o + 10-formyltetrahydrofolate-[glu](7) -> l-glutamate(1-) + 10-formyltetrahydrofolate-[glu](6)  (lysosome)
   Genes: Ggh

12. Gamma-glutamyl hydrolase (10FTHF6GLU), lysosomal
   h2o + 10-formyltetrahydrofolate-[glu](6) -> l-glutamate(1-) + 10-formyltetrahydrofolate-[glu](5)  (lysosome)
   Genes: Ggh

13. Gamma-glutamyl hydrolase (10FTHF5GLU), lysosomal
   4 h2o + 10-formyltetrahydrofolate-[glu](5) -> 4 l-glutamate(1-) + 10-formyltetrahydrofolate  (lysosome)
   Genes: Ggh

14. Gamma-glutamyl hydrolase (7DHF), extracellular
   h2o + heptaglutamyl folate (dhf) -> l-glutamate(1-) + haxglutamyl folate (dhf)  (extracellular space)
   Genes: Ggh

15. Gamma-glutamyl hydrolase (6DHF), extracellular
   h2o + haxglutamyl folate (dhf) -> l-glutamate(1-) + pentaglutamyl folate (dhf)  (extracellular space)
   Genes: Ggh

16. Gamma-glutamyl hydrolase (5DHF), extracellular
   4 h2o + pentaglutamyl folate (dhf) -> 4 l-glutamate(1-) + 7,8-dihydrofolate  (extracellular space)
   Genes: Ggh

17. Gamma-glutamyl hydrolase (7DHF), lysosomal
   h2o + heptaglutamyl folate (dhf) -> l-glutamate(1-) + haxglutamyl folate (dhf)  (lysosome)
   Genes: Ggh

18. Gamma-glutamyl hydrolase (6DHF), lysosomal
   h2o + haxglutamyl folate (dhf) -> l-glutamate(1-) + pentaglutamyl folate (dhf)  (lysosome)
   Genes: Ggh

19. Gamma-glutamyl hydrolase (5DHF), lysosomal
   4 h2o + pentaglutamyl folate (dhf) -> 4 l-glutamate(1-) + 7,8-dihydrofolate  (lysosome)
   Genes: Ggh

20. Gamma-glutamyl hydrolase (7THF), extracellular
   h2o + heptaglutamyl folate (thf) -> l-glutamate(1-) + hexaglutamyl folate (thf)  (extracellular space)
   Genes: Ggh

21. Gamma-glutamyl hydrolase (6THF), extracellular
   h2o + hexaglutamyl folate (thf) -> l-glutamate(1-) + pentaglutamyl folate (thf)  (extracellular space)
   Genes: Ggh

22. Gamma-glutamyl hydrolase (5THF), extracellular
   4 h2o + pentaglutamyl folate (thf) -> 4 l-glutamate(1-) + 5,6,7,8-tetrahydrofolate  (extracellular space)
   Genes: Ggh

23. Gamma-glutamyl hydrolase (7THF), lysosomal
   h2o + heptaglutamyl folate (thf) -> l-glutamate(1-) + hexaglutamyl folate (thf)  (lysosome)
   Genes: Ggh

24. Gamma-glutamyl hydrolase (6THF), lysosomal
   h2o + hexaglutamyl folate (thf) -> l-glutamate(1-) + pentaglutamyl folate (thf)  (lysosome)
   Genes: Ggh

25. Gamma-glutamyl hydrolase (5THF), lysosomal
   4 h2o + pentaglutamyl folate (thf) -> 4 l-glutamate(1-) + 5,6,7,8-tetrahydrofolate  (lysosome)
   Genes: Ggh

26. methylenetetrahydrofolate dehydrogenase (NAD), mitochondrial, EC 1.5.1.15
   NAD+ + 5,10-methylenetetrahydrofolate <-> NADH + 5,10-methenyltetrahydrofolate  (mitochondrion)
   Genes: Mthfd2 or LOC100760811

27. methenyltetrahydrifikate cyclohydrolase, mitochondrial, EC 1.5.1.15, 3.5.4.9
   h2o + 5,10-methenyltetrahydrofolate <-> H+ + 10-formyltetrahydrofolate  (mitochondrion)
   Genes: Mthfd2 or Mthfd1l or LOC100760811

28. formyltetrahydrofolate dehydrogenase, mitochondrial
   h2o + NADP+ + 10-formyltetrahydrofolate -> H+ + co2 + NADPH + 5,6,7,8-tetrahydrofolate  (mitochondrion)
   Genes: Aldh1l2

29. dihydrofolate reductase, mitochondrial
   H+ + NADPH + 7,8-dihydrofolate <-> NADP+ + 5,6,7,8-tetrahydrofolate  (mitochondrion)
   Genes: Dhfr

30. dihydrofolate reductase, NAD
   H+ + NADH + 7,8-dihydrofolate <-> NAD+ + 5,6,7,8-tetrahydrofolate  (mitochondrion)
   Genes: Dhfr

31. formate-tetrahydrofolate ligase, mitochondrial
   atp c10h12n5o13p3 + 5,6,7,8-tetrahydrofolate + formate -> adp c10h12n5o10p2 + phosphate + 10-formyltetrahydrofolate  (mitochondrion)
   Genes: Mthfd1l

32. methylenetetrahydrofolate dehydrogenase (NADP), mitochondrial, EC 1.5.1.5
   NADP+ + 5,10-methylenetetrahydrofolate <-> NADPH + 5,10-methenyltetrahydrofolate  (mitochondrion)
   Genes: Mthfd2 or Mthfd1l or LOC100760811

33. S-Aminomethyldihydrolipoylprotein:(6S)-tetrahydrofolate aminomethyltransferase (ammonia-forming) One carbon pool by folate EC:2.1.2.10
   h2o + 5,10-methenyltetrahydrofolate -> H+ + 5-formyltetrahydrofolate  (mitochondrion)
   Genes: Amt

34. 5-Formyltetrahydrofolate cyclo-ligase (ADP-forming) One carbon pool by folate EC:6.3.3.2
   atp c10h12n5o13p3 + 5-formyltetrahydrofolate -> adp c10h12n5o10p2 + phosphate + 5,10-methenyltetrahydrofolate  (mitochondrion)
   Genes: Mthfs

35. 5,10-methylenetetrahydrofolatereductase (NADPH), EC 1.5.1.20
   2 H+ + NADPH + 5,10-methylenetetrahydrofolate -> NADP+ + 5-methyltetrahydrofolate  (cytosol)
   Genes: Mthfr

36. Dihydrofolate:NADP+ oxidoreductase One carbon pool by folate / Folate biosynthesis EC:1.5.1.3
   NADPH + folate -> NADP+ + 7,8-dihydrofolate  (mitochondrion)
   Genes: Dhfr

37. dihydrofolate reductase, EC 1.5.1.3
   H+ + NADPH + 7,8-dihydrofolate <-> NADP+ + 5,6,7,8-tetrahydrofolate  (cytosol)
   Genes: Dhfr

38. folylpolyglutamate synthetase
   4 atp c10h12n5o13p3 + 4 l-glutamate(1-) + 5,6,7,8-tetrahydrofolate -> 4 H+ + 4 phosphate + 4 adp c10h12n5o10p2 + pentaglutamyl folate (thf)  (cytosol)
   Genes: Fpgs

39. folylpolyglutamate synthetase
   atp c10h12n5o13p3 + l-glutamate(1-) + pentaglutamyl folate (thf) -> H+ + phosphate + adp c10h12n5o10p2 + hexaglutamyl folate (thf)  (cytosol)
   Genes: Fpgs

40. folylpolyglutamate synthetase
   atp c10h12n5o13p3 + l-glutamate(1-) + hexaglutamyl folate (thf) -> H+ + phosphate + adp c10h12n5o10p2 + heptaglutamyl folate (thf)  (cytosol)
   Genes: Fpgs

41. Formate-tetrahydrofolate ligase
   atp c10h12n5o13p3 + formate + 5,6,7,8-tetrahydrofolate -> phosphate + adp c10h12n5o10p2 + 10-formyltetrahydrofolate  (cytosol)
   Genes: Mthfd1

42. 5,6,7,8-Tetrahydrofolate:NAD+ oxidoreductase One carbon pool by folate EC:1.5.1.3
   H+ + NADH + 7,8-dihydrofolate -> NAD+ + 5,6,7,8-tetrahydrofolate  (cytosol)
   Genes: Dhfr

43. folate reductase, EC 1.5.1.3
   NADPH + folate -> NADP+ + 7,8-dihydrofolate  (cytosol)
   Genes: Dhfr

44. folylpolyglutamate synthetase (DHF)
   4 atp c10h12n5o13p3 + 4 l-glutamate(1-) + 7,8-dihydrofolate -> 4 H+ + 4 phosphate + 4 adp c10h12n5o10p2 + pentaglutamyl folate (dhf)  (cytosol)
   Genes: Fpgs

45. folylpolyglutamate synthetase (DHF)
   atp c10h12n5o13p3 + l-glutamate(1-) + pentaglutamyl folate (dhf) -> H+ + phosphate + adp c10h12n5o10p2 + haxglutamyl folate (dhf)  (cytosol)
   Genes: Fpgs

46. folylpolyglutamate synthetase (DHF)
   atp c10h12n5o13p3 + l-glutamate(1-) + haxglutamyl folate (dhf) -> H+ + phosphate + adp c10h12n5o10p2 + heptaglutamyl folate (dhf)  (cytosol)
   Genes: Fpgs

47. Dihydrofolate:NAD+ oxidoreductase Folate biosynthesis EC:1.5.1.3
   NAD+ + 7,8-dihydrofolate <-> NADH + folate  (cytosol)
   Genes: Dhfr

Subsystem: FOLATE METABOLISM